Aminobenzoate degradation in Gardnerella vaginalis
Subsystem of 2702.518 (emmamglass/bacterialvaginosis_interactions), a genome-scale metabolic model of Gardnerella vaginalis. It holds 4 reactions and 5 genes.
The model file names no subsystems; reactions are grouped by the subsystem or pathway that their identifiers have in BiGG, VMH, KEGG or MetaCyc, so a group may be only a fragment of its pathway.
Identifiers like lagg:B0E33_10030 are KEGG genes, often of other species, which seem to stand in for this genome's matching genes.

1. Acylamide aminohydrolase, EC 3.5.1.4
   Benzamide + H2O => Benzoate + NH3  (cytosol)
   Genes: lagg:B0E33_10030 or vei:Veis_0353

2. nitrosobenzene:NADP+ oxidoreductase, EC 1.7.1.-
   Nitrobenzol + NADPH + H+ <=> Nitrosobenzene + H2O + NADP  (cytosol)
   Genes: ag:AAK26512

3. hydroxylaminobenzene:NADP+ oxidoreductase, EC 1.7.1.-
   NADPH + H+ + Nitrosobenzene <=> N-Hydroxyarylamine + NADP  (cytosol)
   Genes: ag:AAK26512

4. vanillin:NAD oxidoreductase, EC 1.2.1.67
   Vanillin + H2O + NAD <=> Vanillate + NADH + 2 H+  (cytosol)
   Genes: pstg:E8M01_18255 or phr:C6569_00880

Genes: lagg:B0E33_10030, vei:Veis_0353, ag:AAK26512, pstg:E8M01_18255, phr:C6569_00880